KBase model GCF_001548055.1: Fatty acid biosynthesis
Organism: Sulfurospirillum cavolei
29 reactions and 13 genes.
The model file names no subsystems; reactions are grouped by the subsystem or pathway that their identifiers have in BiGG, VMH, KEGG or MetaCyc, so a group may be only a fragment of its pathway.

- ATP + H2CO3 + Holo-[carboxylase] <=> ADP + Phosphate + H+ + Carboxybiotin-carboxyl-carrier protein in the cytosol. biotin-carboxyl-carrier-protein:carbon-dioxide ligase (ADP-forming) (EC 6.3.4.14), encoded by UCH003_RS00625 and UCH003_RS00620.
- NADH + 2 H+ + (2E)-Dodecenoyl-[acp] => NAD + Dodecanoyl-ACP in the cytosol. Dodecanoyl-[acyl-carrier protein]:malonyl-CoA C-acyltransferase(decarboxylating, oxoacyl- and enoyl-reducing) (EC 1.3.1.9, 2.3.1.86), encoded by UCH003_RS11230.
- Dodecanoyl-ACP + Malonyl-acyl-carrierprotein- => CO2 + 3-oxotetradecanoyl-acp + ACP in the cytosol. dodecanoyl-[acyl-carrier-protein]:malonyl-[acyl-carrier-protein] C-acyltransferase (decarboxylating) (EC 2.3.1.179, 2.3.1.180, 2.3.1.41), encoded by UCH003_RS02960 and UCH003_RS12580.
- NADP + HMA <=> NADPH + 3-oxotetradecanoyl-acp in the cytosol. (3R)-3-Hydroxytetradecanoyl-[acyl-carrier-protein]:NADP+ oxidoreductase (EC 1.1.1.100, 2.3.1.85, 2.3.1.86), encoded by UCH003_RS02950 and UCH003_RS05830 and UCH003_RS01835.
- CoA + H+ + hexadecanoyl-acp <=> Palmitoyl-CoA + ACP in the cytosol. [Acyl-carrier-protein] acetyltransferase, encoded by UCH003_RS10715.
- H+ + Malonyl-CoA + ACP <=> CoA + Malonyl-acyl-carrierprotein- in the cytosol. Malonyl-CoA:[acyl-carrier-protein] S-malonyltransferase (EC 2.3.1.39, 2.3.1.85, 2.3.1.86), encoded by UCH003_RS10715.
- Butyryl-ACP + Malonyl-acyl-carrierprotein- => CO2 + 3-Oxohexanoyl-[acp] + ACP in the cytosol. butyryl-[acyl-carrier protein]:malonyl-[acyl-carrier-protein] C-acyltransferase (decarboxylating) (EC 2.3.1.179, 2.3.1.180, 2.3.1.41), encoded by UCH003_RS02960 and UCH003_RS12580.
- NADP + D-3-Hydroxyhexanoyl-[acp] <=> NADPH + 3-Oxohexanoyl-[acp] in the cytosol. (3R)-3-Hydroxyhexanoyl-[acyl-carrier-protein]:NADP+ oxidoreductase (EC 1.1.1.100, 2.3.1.85, 2.3.1.86), encoded by UCH003_RS01835 and UCH003_RS05830 and UCH003_RS02950.
- Acetyl-CoA + ACP <=> CoA + Acetyl-ACP in the cytosol. acetyl-CoA:[acyl-carrier-protein] S-acetyltransferase (EC 2.3.1.179, 2.3.1.180, 2.3.1.38), encoded by UCH003_RS02960 and UCH003_RS12580.
- Malonyl-acyl-carrierprotein- + Acetyl-ACP => CO2 + Acetoacetyl-ACP + ACP in the cytosol. Acyl-[acyl-carrier-protein]:malonyl-[acyl-carrier-protein] C-acyltransferase (decarboxylating) (EC 2.3.1.179, 2.3.1.180, 2.3.1.41), encoded by UCH003_RS02960 and UCH003_RS12580.
- NADP + (R)-3-Hydroxybutanoyl-[acyl-carrier protein] <=> NADPH + Acetoacetyl-ACP in the cytosol. (3R)-3-Hydroxybutanoyl-[acyl-carrier protein]:NADP+ oxidoreductase (EC 1.1.1.100, 2.3.1.85, 2.3.1.86), encoded by UCH003_RS01835 and UCH003_RS05830 and UCH003_RS02950.
- H2O + 2 NADP + CO2 + Myristoyl-ACP + ACP => 2 NADPH + 2 H+ + Dodecanoyl-ACP + Malonyl-acyl-carrierprotein- in the cytosol. fatty-acyl-ACP synthase (n-C14:0ACP), mitochondrial, no gene assigned.
- H+ + Hexanoyl-ACP + Malonyl-acyl-carrierprotein- => CO2 + 3-oxooctanoyl-acp + ACP in the cytosol. hexanoyl-[acyl-carrier protein]:malonyl-[acyl-carrier-protein] C-acyltransferase (decarboxylating) (EC 2.3.1.179, 2.3.1.180, 2.3.1.41), encoded by UCH003_RS02960 and UCH003_RS12580.
- NADP + (R)-3-Hydroxyoctanoyl-[acyl-carrier protein] <=> NADPH + H+ + 3-oxooctanoyl-acp in the cytosol. (3R)-3-Hydroxyoctanoyl-[acyl-carrier-protein]:NADP+ oxidoreductase (EC 1.1.1.100, 2.3.1.85, 2.3.1.86), encoded by UCH003_RS02950 and UCH003_RS05830 and UCH003_RS01835.
- Decanoyl-ACP + Malonyl-acyl-carrierprotein- => CO2 + 3-oxododecanoyl-acp + ACP in the cytosol. Decanoyl-[acyl-carrier protein]:malonyl-[acyl-carrier-protein] C-acyltransferase (decarboxylating) (EC 2.3.1.179, 2.3.1.180, 2.3.1.41), encoded by UCH003_RS02960 and UCH003_RS12580.
- NADP + D-3-Hydroxydodecanoyl-[acp] <=> NADPH + 3-oxododecanoyl-acp in the cytosol. (3R)-3-Hydroxydodecanoyl-[acyl-carrier-protein]:NADP+ oxidoreductase (EC 1.1.1.100, 2.3.1.85, 2.3.1.86), encoded by UCH003_RS02950 and UCH003_RS05830 and UCH003_RS01835.
- Myristoyl-ACP + Malonyl-acyl-carrierprotein- => CO2 + 3-oxohexadecanoyl-acp + ACP in the cytosol. Tetradecanoyl-[acyl-carrier protein]:malonyl-[acyl-carrier-protein] C-acyltransferase (decarboxylating) (EC 2.3.1.179, 2.3.1.180, 2.3.1.41), encoded by UCH003_RS02960 and UCH003_RS12580.
- NADP + R-3-hydroxypalmitoyl-acyl-carrierprotein- <=> NADPH + 3-oxohexadecanoyl-acp in the cytosol. (3R)-3-Hydroxypalmitoyl-[acyl-carrier-protein]:NADP+ oxidoreductase (EC 1.1.1.100, 2.3.1.85, 2.3.1.86), encoded by UCH003_RS01835 and UCH003_RS05830 and UCH003_RS02950.
- Octanoyl-ACP + Malonyl-acyl-carrierprotein- => CO2 + 3-oxodecanoyl-acp + ACP in the cytosol. Octanoyl-[acyl-carrier protein]:malonyl-[acyl-carrier-protein] C-acyltransferase (decarboxylating) (EC 2.3.1.179, 2.3.1.180, 2.3.1.41), encoded by UCH003_RS02960 and UCH003_RS12580.
- NADP + (R)-3-Hydroxydecanoyl-[acyl-carrier protein] <=> NADPH + H+ + 3-oxodecanoyl-acp in the cytosol. (3R)-3-Hydroxydecanoyl-[acyl-carrier-protein]:NADP+ oxidoreductase (EC 1.1.1.100, 2.3.1.85, 2.3.1.86), encoded by UCH003_RS02950 and UCH003_RS05830 and UCH003_RS01835.
- NADH + 2 H+ + (2E)-Decenoyl-[acp] => NAD + Decanoyl-ACP in the cytosol. Decanoyl-[acyl-carrier protein]:malonyl-CoA C-acyltransferase(decarboxylating, oxoacyl- and enoyl-reducing) (EC 1.3.1.9, 2.3.1.86), encoded by UCH003_RS11230.
- NADH + 2 H+ + But-2-enoyl-[acyl-carrier protein] => NAD + Butyryl-ACP in the cytosol. Butyryl-[acyl-carrier protein]:malonyl-CoA C-acyltransferase(decarboxylating, oxoacyl- and enoyl-reducing) (EC 1.3.1.9, 2.3.1.86), encoded by UCH003_RS11230.
- NADH + H+ + (2E)-Octadecenoyl-[acp] <=> NAD + Stearoyl-[acyl-carrier protein] in the cytosol. rxn07579 (EC 1.3.1.-, 1.3.1.9), encoded by UCH003_RS11230.
- ATP + CoA + hexadecenoate => PPi + AMP + Hexadecenoyl-CoA in the cytosol. fatty-acid--CoA ligase (hexadecenoate), peroxisomal, encoded by UCH003_RS06570 and UCH003_RS05330 and UCH003_RS04965 and UCH003_RS13030.
- NADH + H+ + (2E)-Octenoyl-[acp] => NAD + Octanoyl-ACP in the cytosol. Octanoyl-[acyl-carrier protein]:malonyl-CoA C-acyltransferase(decarboxylating, oxoacyl- and enoyl-reducing) (EC 1.3.1.9, 2.3.1.86), encoded by UCH003_RS11230.
- ATP + CoA + Palmitate => PPi + AMP + H+ + Palmitoyl-CoA in the cytosol. Palmitate:CoA ligase (AMP-forming) (EC 6.2.1.3), encoded by UCH003_RS06570 and UCH003_RS05330 and UCH003_RS04965 and UCH003_RS13030.
- NADH + H+ + (2E)-Hexadecenoyl-[acp] => NAD + hexadecanoyl-acp in the cytosol. Hexadecanoyl-[acyl-carrier protein]:malonyl-CoA C-acyltransferase(decarboxylating, oxoacyl- and enoyl-reducing) (EC 1.3.1.9, 2.3.1.86), encoded by UCH003_RS11230.
- NADH + 2 H+ + (2E)-Tetradecenoyl-[acp] => NAD + Myristoyl-ACP in the cytosol. Tetradecanoyl-[acyl-carrier protein]:malonyl-CoA C-acyltransferase(decarboxylating, oxoacyl- and enoyl-reducing) (EC 1.3.1.9, 2.3.1.86), encoded by UCH003_RS11230.
- NADH + H+ + (2E)-Hexenoyl-[acp] => NAD + Hexanoyl-ACP in the cytosol. Hexanoyl-[acyl-carrier protein]:malonyl-CoA C-acyltransferase(decarboxylating, oxoacyl- and enoyl-reducing) (EC 1.3.1.9, 2.3.1.86), encoded by UCH003_RS11230.